Glycolysis/gluconeogenesis in an organism or community that the file does not name
Subsystem of Brevinema_sp_NWS_MAG_00003_testmultiplegenomes (TheMEMOLab/SalmonMicrobialGenomeAtlas_SMGA), a genome-scale metabolic model of an organism or community that the file does not name. It holds 14 reactions and 11 genes.

1. Enolase, EC 4.2.1.11
   D-Glycerate 2-phosphate <=> H2O + Phosphoenolpyruvate  (cytosol)
   Genes: Brevinema_sp._NWS_MAG_00003__testmultiplegenomes.RAST.CDS.896

2. Pyruvate Kinase, EC 2.7.1.40
   ADP + H+ + Phosphoenolpyruvate => ATP + Pyruvate  (cytosol)

3. L-Lactate Dehydrogenase, EC 1.1.1.27
   L-lactate + NAD+ <=> H+ + NADH + Pyruvate  (cytosol)
   Genes: Brevinema_sp._NWS_MAG_00003__testmultiplegenomes.RAST.CDS.1028

4. beta-D-Glucose 6-phosphate ketol-isomerase, EC 5.3.1.9
   beta-D-glucose 6-phosphate <=> D-Fructose 6-phosphate  (cytosol)
   Genes: Brevinema_sp._NWS_MAG_00003__testmultiplegenomes.RAST.CDS.879

5. Phosphofructokinase, EC 2.7.1.11
   ATP + D-Fructose 6-phosphate => ADP + D-Fructose 1,6-bisphosphate + H+  (cytosol)
   Genes: Brevinema_sp._NWS_MAG_00003__testmultiplegenomes.RAST.CDS.977

6. Fructose-Bisphosphate Aldolase, EC 4.1.2.13
   D-Fructose 1,6-bisphosphate <=> Dihydroxyacetone phosphate + Glyceraldehyde 3-phosphate  (cytosol)
   Genes: Brevinema_sp._NWS_MAG_00003__testmultiplegenomes.RAST.CDS.1055

7. Triose-Phosphate Isomerase, EC 5.3.1.1
   Dihydroxyacetone phosphate <=> Glyceraldehyde 3-phosphate  (cytosol)
   Genes: Brevinema_sp._NWS_MAG_00003__testmultiplegenomes.RAST.CDS.29

8. Glyceraldehyde-3-Phosphate Dehydrogenase, EC 1.2.1.12, 1.2.1.59
   Glyceraldehyde 3-phosphate + NAD+ + phosphate <=> 3-Phospho-D-glyceroyl phosphate + H+ + NADH  (cytosol)
   Genes: Brevinema_sp._NWS_MAG_00003__testmultiplegenomes.RAST.CDS.25 or Brevinema_sp._NWS_MAG_00003__testmultiplegenomes.RAST.CDS.26

9. Phosphoglycerate Kinase, EC 2.7.2.3
   3-Phospho-D-glycerate + ATP <=> 3-Phospho-D-glyceroyl phosphate + ADP  (cytosol)
   Genes: Brevinema_sp._NWS_MAG_00003__testmultiplegenomes.RAST.CDS.27

10. Glucose-6-Phosphate Isomerase, EC 5.3.1.9
   D-Glucose 6-phosphate <=> D-Fructose 6-phosphate  (cytosol)
   Genes: Brevinema_sp._NWS_MAG_00003__testmultiplegenomes.RAST.CDS.879

11. glucose-1-phosphate adenylyltransferase, EC 2.7.7.27
   ATP + D-Glucose 1-phosphate + H+ => ADP alpha-D-glucoside(2-) + Diphosphate  (cytosol)
   Genes: Brevinema_sp._NWS_MAG_00003__testmultiplegenomes.RAST.CDS.873

12. Phosphofructokinase, EC 2.7.1.11, 2.7.1.144, 2.7.1.56
   ATP + D-Tagatose 6-phosphate => ADP + H+ + D-Tagatose 1,6-biphosphate  (cytosol)
   Genes: Brevinema_sp._NWS_MAG_00003__testmultiplegenomes.RAST.CDS.977

13. Phosphoglycerate Mutase, EC 5.4.2.1, 5.4.2.11, 5.4.2.12
   D-Glycerate 2-phosphate <=> 3-Phospho-D-glycerate  (cytosol)
   Genes: Brevinema_sp._NWS_MAG_00003__testmultiplegenomes.RAST.CDS.715

14. Phosphoglucomutase, EC 5.4.2.2, 5.4.2.5, 5.4.2.8
   D-Glucose 1-phosphate <=> D-Glucose 6-phosphate  (cytosol)

Genes: Brevinema_sp._NWS_MAG_00003__testmultiplegenomes.RAST.CDS.896, Brevinema_sp._NWS_MAG_00003__testmultiplegenomes.RAST.CDS.1055, Brevinema_sp._NWS_MAG_00003__testmultiplegenomes.RAST.CDS.879, Brevinema_sp._NWS_MAG_00003__testmultiplegenomes.RAST.CDS.25, Brevinema_sp._NWS_MAG_00003__testmultiplegenomes.RAST.CDS.26, Brevinema_sp._NWS_MAG_00003__testmultiplegenomes.RAST.CDS.873, Brevinema_sp._NWS_MAG_00003__testmultiplegenomes.RAST.CDS.1028, Brevinema_sp._NWS_MAG_00003__testmultiplegenomes.RAST.CDS.977, Brevinema_sp._NWS_MAG_00003__testmultiplegenomes.RAST.CDS.27, Brevinema_sp._NWS_MAG_00003__testmultiplegenomes.RAST.CDS.715, Brevinema_sp._NWS_MAG_00003__testmultiplegenomes.RAST.CDS.29